# De Novo Triacylglycerol Biosynthesis TG(14:0/22:5(4Z,7Z,10Z,13Z,16Z)/20:5(5Z,8Z,11Z,14Z,17Z)) (SMP0151316, PW152985)

Organism: Bos taurus
Category: Metabolite Pathway / Metabolic
Propagated by homology from SMP0016758

## Description
A triglyceride (TG, triacylglycerol, TAG, or triacylglyceride) is an ester derived from glycerol and three fatty acids. Triglycerides are the main constituents of body fat in humans and other animals, as well as vegetable fat. They are also present in the blood to enable the bidirectional transference of adipose fat and blood glucose from the liver, and are a major component of human skin oils. (Wikipedia) De novo biosynthesis of triglycerides is also known as the phosphatidic acid pathway, and it is mainly associated with the liver and adipose tissue. All membrane-localized enzymes are coloured dark green in the image. First, dihydroxyacetone phosphate (or glycerone phosphate) from glycolysis is used by the cytosolic enzyme glycerol-3-phosphate dehydrogenase [NAD(+)] to synthesize sn-glycerol 3-phosphate. Second, the mitochondrial outer membrane enzyme glycerol-3-phosphate acyltransferase esterifies an acyl-group to the sn-1 position of sn-glycerol 3-phosphate to form 1-acyl-sn-glycerol 3-phosphate (lysophosphatidic acid or LPA). The next three steps are localized to the endoplasmic reticulum membrane. The enzyme 1-acyl-sn-glycerol-3-phosphate acyltransferase converts LPA into phosphatidic acid (1,2-diacyl-sn-glycerol 3-phosphate) by esterifying an acyl-group to the sn-2 position of the glycerol backbone. Next, magnesium-dependent phosphatidate phosphatase catalyzes the conversion of phosphatidic acid into diacylglycerol. Last, the enzyme diacylglycerol O-acyltransferase synthesizes triacylglycerol from diacylglycerol and a fatty acyl-CoA.

## Reactions among these elements
1. Dihydroxyacetone phosphate + NADH => Glycerol 3-phosphate + NAD; catalyst: Glycerol-3-phosphate dehydrogenase [NAD(+)], cytoplasmic (GPD1)
2. Tetradecanoyl-CoA  + Glycerol 3-phosphate => Coenzyme A + LysoPA(14:0/0:0); catalyst: Glycerol-3-phosphate acyltransferase (GNPAT), glycerol-3-phosphate acyltransferase
3. LysoPA(14:0/0:0) + Osbondoyl-CoA => Coenzyme A + PA(14:0/22:5(4Z,7Z,10Z,13Z,16Z)); catalyst: 1-Acyl-sn-glycerol-3-phosphate acyltransferase (AGPAT1)
4. PA(14:0/22:5(4Z,7Z,10Z,13Z,16Z)) + Water => DG(14:0/22:5(4Z,7Z,10Z,13Z,16Z)/0:0) + Phosphate; catalyst: Phosphatidate phosphatase
5. DG(14:0/22:5(4Z,7Z,10Z,13Z,16Z)/0:0) + Eicosapentaenoyl-CoA => TG(14:0/22:5(4Z,7Z,10Z,13Z,16Z)/20:5(5Z,8Z,11Z,14Z,17Z)) + Coenzyme A; catalyst: Diacylglycerol O-acyltransferase

## Proteins
Glycerol-3-phosphate dehydrogenase [NAD(+)], cytoplasmic (GPD1, Q5EA88)

## Metabolites
Coenzyme A; DG(14:0/22:5(4Z,7Z,10Z,13Z,16Z)/0:0); Dihydroxyacetone phosphate; Eicosapentaenoyl-CoA; Glycerol 3-phosphate; Hydrogen Ion; LysoPA(14:0/0:0); NAD; NADH; Osbondoyl-CoA; PA(14:0/22:5(4Z,7Z,10Z,13Z,16Z)); Phosphate; Tetradecanoyl-CoA ; TG(14:0/22:5(4Z,7Z,10Z,13Z,16Z)/20:5(5Z,8Z,11Z,14Z,17Z)); Water

## References
PMID 16305752, PMID 16276094, PMID 11860120, PMID 19393038, PMID 11827942, PMID 12077321